3-methylbutanol biosynthesis (engineered) in an organism that the file does not name
Subsystem of halo_metacyc_kegg (Halo-GEM), a genome-scale metabolic model of an organism that the file does not name. It holds 5 reactions and 6 genes.

1. (2R,3S)-3-isopropylmalate hydro-lyase (2-isopropylmaleate-forming)
   (2R,3S)-3-isopropylmalate ⇌ 2-isopropylmaleate + H2O  (system)
   Genes: TD01GL001628

2. (2S)-2-isopropylmalate hydro-lyase (2-isopropylmaleate-forming);3-isopropylmalate dehydratase
   2-isopropylmaleate + H2O ⇌ (2S)-2-isopropylmalate  (system)
   Genes: TD01GL001627 or TD01GL001628

3. 2-isopropylmalate synthase, EC 2.3.3.13
   3-methyl-2-oxobutanoate + acetyl-CoA + H2O → (2S)-2-isopropylmalate + CoA + H+  (system)
   Genes: TD01GL002390 or TD01GL002939

4. 3-Isopropylmalate:NAD+ oxidoreductase
   (2R,3S)-3-isopropylmalate + NAD+ → (2S)-2-isopropyl-3-oxosuccinate + NADH + H+  (system)
   Genes: TD01GL002947 or TD01GL001629

5. 2-Oxo-4-methyl-3-carboxypentanoate decarboxylation
   (2S)-2-isopropyl-3-oxosuccinate + H+ → 4-methyl-2-oxopentanoate + CO2  (system)

Genes: TD01GL001628, TD01GL001627, TD01GL002390, TD01GL002939, TD01GL002947, TD01GL001629